Path2Models BMID000000140531: Citrate cycle (TCA cycle)
Organism: Escherichia coli O127:H6 (strain E2348/69 / EPEC)
25 reactions and 55 genes.
The model assigns no subsystems; reactions are grouped by the KEGG pathway of their KEGG reaction, so a group may be only a fragment of its pathway. Arrows are two-way because the pipeline did not curate directions.

- H(+) + oxalatosuccinate(3-) ⇌ CO(2) + 2-oxoglutarate in the intracellular. oxalosuccinate carboxy-lyase (2-oxoglutarate-forming) (EC 1.1.1.41, 1.1.1.42, 4.1.1.-), encoded by E2348C_1277 or MetaCyc_GJAO_1318_MONOMER. KEGG R00268.
- 2 H(+) + 2-oxoglutarate + Thiamine diphosphate ⇌ CO(2) + 3-Carboxy-1-hydroxypropyl-ThPP in the intracellular. R00621 (EC 1.2.4.2), encoded by E2348C_0605 or E2348C_4370 or E2348C_0119 or E2348C_0606 or E2348C_4371 or E2348C_4372. KEGG R00621.
- [Dihydrolipoyllysine-residue succinyltransferase] S-succinyldihydrolipoyllysine + Thiamine diphosphate ⇌ 3-Carboxy-1-hydroxypropyl-ThPP + Enzyme N6-(lipoyl)lysine in the intracellular. R03316 (EC 1.2.4.2), encoded by E2348C_0605 or E2348C_4370 or E2348C_0119 or E2348C_0606 or E2348C_4371 or E2348C_4372. KEGG R03316.
- H(+) + [Dihydrolipoyllysine-residue acetyltransferase] S-acetyldihydrolipoyllysine + Thiamine diphosphate ⇌ 2-Hydroxyethyl-ThPP + Enzyme N6-(lipoyl)lysine in the intracellular. R03270 (EC 1.2.4.1), encoded by E2348C_0117 or E2348C_0118 or E2348C_0119 or E2348C_4372. KEGG R03270.
- H(+) + H(+) + pyruvate + Thiamine diphosphate ⇌ CO(2) + 2-Hydroxyethyl-ThPP in the intracellular. pyruvate:thiamin diphosphate acetaldehydetransferase (decarboxylating) (EC 1.2.4.1, 2.2.1.6, 4.1.1.1), encoded by E2348C_0117 or E2348C_0082 or E2348C_0083 or E2348C_3985 or E2348C_3986 or E2348C_4070 or E2348C_4071 or E2348C_0118 or E2348C_0119 or E2348C_4372 or MetaCyc_GJAO_119_MONOMER or MetaCyc_GJAO_900_MONOMER. KEGG R00014.
- CO(2) + ADP + phosphoenolpyruvate ⇌ ATP + oxaloacetate in the intracellular. ATP:oxaloacetate carboxy-lyase (transphosphorylating;phosphoenolpyruvate-forming) (EC 4.1.1.49), encoded by E2348C_3647 or E2348C_4268 or MetaCyc_GJAO_3783_MONOMER or MetaCyc_GJAO_4429_MONOMER. KEGG R00341.
- H2O + acetyl-CoA(4-) + oxaloacetate ⇌ H(+) + CoA + citrate in the intracellular. acetyl-CoA:oxaloacetate C-acetyltransferase (thioester-hydrolysing) (EC 2.3.3.1, 2.3.3.3, 4.1.3.7), encoded by E2348C_0600 or E2348C_0516 or E2348C_0517 or E2348C_0518 or MetaCyc_GJAO_622_MONOMER. KEGG R00351.
- H2O + cis-aconitate(3-) ⇌ citrate in the intracellular. citrate hydro-lyase (cis-aconitate-forming) (EC 4.2.1.3, 4.2.1.4), encoded by E2348C_0121 or E2348C_0648 or E2348C_1468 or MetaCyc_GJAO_123_MONOMER or MetaCyc_GJAO_1516_MONOMER. KEGG R01325.
- CoA + citrate + ATP ⇌ acetyl-CoA(4-) + oxaloacetate + ADP + phosphate in the intracellular. acetyl-CoA:oxaloacetate C-acetyltransferase [(pro-S)-carboxymethyl-forming, ADP-phosphorylating] (EC 2.3.3.8, 4.1.3.6), encoded by E2348C_0600 or E2348C_0516 or E2348C_0517 or E2348C_0518. KEGG R00352.
- dihydrolipoylprotein + acetyl-CoA(4-) ⇌ CoA + [Dihydrolipoyllysine-residue acetyltransferase] S-acetyldihydrolipoyllysine in the intracellular. acetyl-CoA:enzyme N6-(dihydrolipoyl)lysine S-acetyltransferase (EC 2.3.1.12), encoded by E2348C_0118 or E2348C_0117 or E2348C_0119 or E2348C_4372. KEGG R02569.
- H(+) + CO(2) + reduced ferredoxin + acetyl-CoA(4-) ⇌ CoA + oxidized ferredoxin + pyruvate in the intracellular. pyruvate:ferredoxin 2-oxidoreductase (CoA-acetylating) (EC 1.2.7.-, 1.2.7.1), encoded by E2348C_0117 or E2348C_0118 or E2348C_0119 or E2348C_0774 or E2348C_0896 or E2348C_3404 or E2348C_4263 or E2348C_4372 or E2348C_1539. KEGG R01196.
- 2 H(+) + CO(2) + 2 reduced ferredoxin + succinyl-CoA(5-) ⇌ CoA + 2 oxidized ferredoxin + 2-oxoglutarate in the intracellular. 2-oxoglutarate:ferredoxin oxidoreductase (decarboxylating) (EC 1.2.7.3), encoded by E2348C_0119 or E2348C_0605 or E2348C_0606 or E2348C_4370 or E2348C_4371 or E2348C_4372. KEGG R01197.
- NAD(+) + isocitrate(3-) ⇌ NADH(2-) + CO(2) + 2-oxoglutarate in the intracellular. Isocitrate:NAD+ oxidoreductase (decarboxylating) (EC 1.1.1.286, 1.1.1.41), encoded by E2348C_1277. KEGG R00709.
- H(+) + oxaloacetate + GTP ⇌ CO(2) + GDP(2-) + phosphoenolpyruvate in the intracellular. GTP:oxaloacetate carboxy-lyase (adding GTP;phosphoenolpyruvate-forming) (EC 4.1.1.32), encoded by E2348C_3647 or E2348C_4268 or MetaCyc_GJAO_3783_MONOMER or MetaCyc_GJAO_4429_MONOMER. KEGG R00431.
- H(+) + CO(2) + phosphoenolpyruvate + IDP ⇌ ITP(3-) + oxaloacetate in the intracellular. ITP:oxaloacetate carboxy-lyase (adding ITP; phosphoenolpyruvate-forming) (EC 4.1.1.32, 4.1.1.49), encoded by E2348C_3647 or E2348C_4268. KEGG R00726.
- H(+) + phosphate + IDP + succinyl-CoA(5-) ⇌ CoA + succinate(2-) + ITP(3-) in the intracellular. Succinate:CoA ligase (IDP-forming) (EC 6.2.1.4), encoded by E2348C_0607 or E2348C_0608 or E2348C_4373 or E2348C_4374. KEGG R00727.
- ADP + phosphate + succinyl-CoA(5-) ⇌ CoA + succinate(2-) + ATP in the intracellular. Succinate:CoA ligase (ADP-forming) (EC 6.2.1.4, 6.2.1.5), encoded by E2348C_0607 or E2348C_0608 or E2348C_4373 or E2348C_4374. KEGG R00405.
- H(+) + CoA + succinate(2-) + GTP ⇌ GDP(2-) + phosphate + succinyl-CoA(5-) in the intracellular. Succinate:CoA ligase (GDP-forming) (EC 6.2.1.4), encoded by E2348C_0607 or E2348C_0608 or E2348C_4373 or E2348C_4374. KEGG R00432.
- dihydrolipoylprotein + succinyl-CoA(5-) ⇌ CoA + [Dihydrolipoyllysine-residue succinyltransferase] S-succinyldihydrolipoyllysine in the intracellular. succinyl-CoA:enzyme N6-(dihydrolipoyl)lysine S-succinyltransferase (EC 2.3.1.61), encoded by E2348C_0606 or E2348C_4371 or E2348C_0119 or E2348C_0605 or E2348C_4370 or E2348C_4372. KEGG R02570.
- succinate(2-) + Ubiquinone ⇌ Ubiquinol + fumarate(2-) in the intracellular. Succinate:ubiquinone oxidoreductase (EC 1.3.5.1), encoded by E2348C_0601 or E2348C_0602 or E2348C_0603 or E2348C_0604 or E2348C_4479 or E2348C_4480 or E2348C_4481 or E2348C_4482. KEGG R02164.
- H2O + fumarate(2-) ⇌ (S)-malate in the intracellular. (S)-malate hydro-lyase (fumarate-forming) (EC 4.2.1.2), encoded by E2348C_1696 or E2348C_1697 or E2348C_4449 or MetaCyc_GJAO_1750_MONOMER or MetaCyc_GJAO_4629_MONOMER. KEGG R01082.
- H(+) + NADH(2-) + oxaloacetate ⇌ NAD(+) + (S)-malate in the intracellular. (S)-malate:NAD+ oxidoreductase (EC 1.1.1.299, 1.1.1.37, 1.1.1.38), encoded by E2348C_3507. KEGG R00342.
- H(+) + NADH(2-) + Enzyme N6-(lipoyl)lysine ⇌ dihydrolipoylprotein + NAD(+) in the intracellular. enzyme N6-(dihydrolipoyl)lysine:NAD+ oxidoreductase (EC 1.8.1.4), encoded by E2348C_0119 or E2348C_4372 or E2348C_0605 or E2348C_0606 or E2348C_4370 or E2348C_4371 or E2348C_0117 or E2348C_0118. KEGG R07618.
- H(+) + oxalatosuccinate(3-) + NADPH ⇌ NADP(+) + isocitrate(3-) in the intracellular. Isocitrate:NADP+ oxidoreductase (EC 1.1.1.42), encoded by E2348C_1277. KEGG R01899.
- H2O + cis-aconitate(3-) ⇌ isocitrate(3-) in the intracellular. isocitrate hydro-lyase (cis-aconitate-forming) (EC 4.2.1.3), encoded by E2348C_0121 or E2348C_0648 or E2348C_1468. KEGG R01900.